Glyoxylate and dicarboxylate metabolism in Staphylococcus xylosus
Subsystem of KBase model GCF_000706685.1, a genome-scale metabolic model of Staphylococcus xylosus. It holds 13 reactions and 19 genes.
The model file names no subsystems; reactions are grouped by the subsystem or pathway that their identifiers have in BiGG, VMH, KEGG or MetaCyc, so a group may be only a fragment of its pathway.

- (R)-3-Hydroxybutanoyl-CoA <-> H2O + Crotonyl-CoA in the cytosol. (3R)-3-Hydroxybutanoyl-CoA hydro-lyase (EC 4.2.1.55), encoded by BE24_RS09400.
- NAD + Glycerate <-> NADH + H+ + Tartronate semialdehyde in the cytosol. (R)-Glycerate:NAD+ oxidoreductase (EC 1.1.1.60), encoded by BE24_RS12520 and BE24_RS10915.
- NADP + Glycerate <-> NADPH + H+ + Tartronate semialdehyde in the cytosol. (R)-Glycerate:NADP+ oxidoreductase (EC 1.1.1.60), encoded by BE24_RS12520 and BE24_RS10915.
- 2 H2O2 -> 2 H2O + O2 in the cytosol. hydrogen-peroxide:hydrogen-peroxide oxidoreductase (EC 1.11.1.21, 1.11.1.6), encoded by BE24_RS12775 and BE24_RS03810 and BE24_RS12990.
- 4-Hydroxy-2-oxoglutarate <-> Pyruvate + Glyoxalate in the cytosol. 4-hydroxy-2-oxoglutarate glyoxylate-lyase (pyruvate-forming) (EC 4.1.3.16, 4.1.3.42), encoded by BE24_RS00310 and BE24_RS09590.
- NADP + Glycolate <-> NADPH + Glyoxalate + H+ in the cytosol. Glycolate:NADP+ oxidoreductase (EC 1.1.1.26, 1.1.1.79), encoded by BE24_RS01950 and BE24_RS08630.
- NAD + Glycolate <-> NADH + Glyoxalate + H+ in the cytosol. Glycolate:NAD+ oxidoreductase (EC 1.1.1.26, 1.1.1.29, 1.1.99.14), encoded by BE24_RS01950 and BE24_RS08630.
- H2O + NAD + Glyoxalate <-> NADH + 2 H+ + Oxalate in the cytosol. aldehyde dehydrogenase (glyoxylate, NAD), encoded by BE24_RS07775 and BE24_RS12445 and BE24_RS10855 and BE24_RS07230.
- H2O + 10-Formyltetrahydrofolate -> Formate + H+ + Tetrahydrofolate in the cytosol. 10-Formyltetrahydrofolate amidohydrolase (EC 3.5.1.10), encoded by BE24_RS06495.
- NAD + Formate -> NADH + CO2 in the cytosol. Formate:NAD+ oxidoreductase (EC 1.17.1.9, 1.2.1.2), encoded by BE24_RS08655 or BE24_RS08530.
- 2 L-Glutamate + 2 Oxidizedferredoxin <-> 2-Oxoglutarate + L-Glutamine + 2 H+ + 2 Reducedferredoxin in the cytosol. L-Glutamate:ferredoxin oxidoreductase (transaminating) (EC 1.4.7.1), encoded by BE24_RS09455.
- H2O + 2-Phosphoglycolate -> Phosphate + Glycolate in the cytosol. 2-Phosphoglycolate phosphohydrolase (EC 3.1.3.18), encoded by BE24_RS08730.
- H2O + NAD + Glycolaldehyde -> NADH + 2 H+ + Glycolate in the cytosol. glycolaldehyde:NAD+ oxidoreductase (EC 1.2.1.21), no gene assigned.

Genes: BE24_RS09400, BE24_RS12520, BE24_RS10915, BE24_RS01950, BE24_RS08630, BE24_RS07775, BE24_RS12445, BE24_RS10855, BE24_RS07230, BE24_RS12775, BE24_RS03810, BE24_RS12990, BE24_RS00310, BE24_RS09590, BE24_RS06495, BE24_RS09455, BE24_RS08655, BE24_RS08530, BE24_RS08730